One subsystem of tarmodel019D (hongzhonglu/AlphaGEM), a genome-scale metabolic model of an organism or community that the file does not name: 17 reactions and 14 genes.
The model file names no subsystems; reactions are grouped by the subsystem or pathway that their identifiers have in BiGG, VMH, KEGG or MetaCyc, so a group may be only a fragment of its pathway.

- O-Acetyl-L-homoserine + Hydrogen sulfide -> Acetate + H+ + L-Homocysteine in the cytosol. O-acetylhomoserine (thiol)-lyase (EC 2.5.1.49), encoded by 3_3566 or 3_3566. Rhea 27825; KEGG R01287; MetaNetX MNXR138035.
- S-Adenosyl-L-homocysteine + H2O <-> Adenosine + L-Homocysteine in the cytosol. adenosylhomocysteinase (EC 3.3.1.1), encoded by 2_1157. Rhea 21711; KEGG R00192; MetaNetX MNXR138021.
- L-Homocysteine + L-Serine <-> L-Cystathionine + H2O in the cytosol. cystathionine beta-synthase (EC 4.2.1.22), encoded by 3_3564. Rhea 10115; KEGG R01290; MetaNetX MNXR138197.
- L-Cystathionine + H2O -> 2-Oxobutanoate + L-Cysteine + Ammonium in the cytosol. cystathionine g-lyase (EC 4.4.1.1), encoded by 3_1314. Rhea 14008; KEGG R01001; MetaNetX MNXR97012.
- O-Acetyl-L-homoserine + L-Cysteine -> Acetate + L-Cystathionine + H+ in the cytosol. cystathionine gamma-synthase (EC 2.5.1.48), encoded by 3_3566 or 3_3566. Rhea 30934; KEGG R03217; MetaNetX MNXR95637.
- L-Cystathionine + H2O -> L-Homocysteine + Ammonium + Pyruvate in the cytosol. cystathionine b-lyase (EC 4.4.1.8), encoded by 3_395 or 3_395. Rhea 13968; KEGG R01286; MetaNetX MNXR138161.
- S-Adenosyl-L-methionine + L-Homocysteine -> S-Adenosyl-L-homocysteine + H+ + L-Methionine in the cytosol. homocysteine S-methyltransferase (EC 2.1.1.10), encoded by 3_4441. Rhea 21823; KEGG R00650; MetaNetX MNXR138506.
- 2-Oxoglutarate + L-Methionine <-> 4-(methylthio)-2-oxobutanoate + L-Glutamate in the cytosol. RXN-14147 (EC 2.6.1.57), encoded by 3_3661. Rhea 25798; MetaNetX MNXR95923.
- ATP + H2O + L-Methionine -> S-Adenosyl-L-methionine + Phosphate + Diphosphate in the cytosol. methionine adenosyltransferase (EC 2.5.1.6), encoded by 3_641. Rhea 21083; KEGG R00177; MetaNetX MNXR101407.
- 5-Methyltetrahydrofolate + L-Homocysteine <-> H+ + L-Methionine + 5,6,7,8-Tetrahydrofolate in the cytosol. methionine synthase (EC 2.1.1.13), encoded by 2_1156. Rhea 11175; KEGG R00946; MetaNetX MNXR138591, MNXR139019.
- L-Homocysteine + 5-Methyltetrahydropteroyltri-L-glutamate -> Tetrahydropteroyltri-L-glutamate + L-Methionine in the cytosol. 5-methyltetrahydropteroyltriglutamate-homocysteine S-methyltransferase (EC 2.1.1.14), encoded by 2_2311. Rhea 21199; KEGG R04405; MetaNetX MNXR138611.
- L-Cysteine + O-Succinyl-L-homoserine -> L-Cystathionine + H+ + Succinate in the cytosol. O-succinylhomoserine lyase (L-cysteine) (EC 2.5.1.48), encoded by 3_3566 or 3_3566. Rhea 20400; KEGG R03260; MetaNetX MNXR104380.
- L-Homoserine + Succinyl-CoA <-> Coenzyme A + O-Succinyl-L-homoserine in the cytosol. homoserine O-succinyltransferase (EC 2.3.1.46), no gene assigned. Rhea 22011; KEGG R01777; MetaNetX MNXR100741.
- Hydrogen sulfide + O-Succinyl-L-homoserine -> H+ + L-Homocysteine + Succinate in the cytosol. O-succinylhomoserine lyase (H2S) (EC 2.5.1.48), encoded by 3_3566 or 3_3566. Rhea 27829; KEGG R01288; MetaNetX MNXR138828.
- H2O + O-Succinyl-L-homoserine -> 2-Oxobutanoate + H+ + Ammonium + Succinate in the cytosol. O-succinylhomoserine lyase (elimination) (EC 2.5.1.48), encoded by 3_3566 or 3_3566. KEGG R00999; MetaNetX MNXR104384.
- L-Methionine Sulfoxide + Reduced thioredoxin -> H2O + L-Methionine + Oxidized thioredoxin in the cytosol. L-methionine-S-oxide reductase (EC 1.8.4.5), encoded by 3_2722 and (2_1738 or 3_2632 or 3_2632). KEGG R02025; MetaNetX MNXR101484, MNXR138594.
- L-methionine-R-sulfoxide + Reduced thioredoxin -> H2O + L-Methionine + Oxidized thioredoxin in the cytosol. L-methionine-R-sulfoxide reductase (EC 1.8.4.14), encoded by 3_4606 and (2_1738 or 3_2632 or 3_2632). KEGG R07608; MetaNetX MNXR138594.

Subsystem: Methionine Metabolism